Pyrimidine synthesis in Bacteroides vulgatus ERR2221272
Subsystem of AGORA2 Bacteroides vulgatus ERR2221272, a genome-scale metabolic model of Bacteroides vulgatus ERR2221272, version 2.01. It holds 23 reactions and 18 genes.

1. Carbamoyl-Phosphate Synthase (Glutamine-Hydrolysing), EC 6.3.5.5
   2 ATP + L-glutamine + H2O + Bicarbonate => 2 ADP + Carbamoyl phosphate + L-glutamate + 2 H+ + phosphate  (cytosol)
   Genes: ERR2221272.contigs.RAST.CDS.4122 and (ERR2221272.contigs.RAST.CDS.4123 or ERR2221272.contigs.RAST.CDS.1883)

2. aspartate carbamoyltransferase, EC 2.1.3.2
   L-aspartate + Carbamoyl phosphate => N-Carbamoyl-L-aspartate + H+ + phosphate  (cytosol)
   Genes: ERR2221272.contigs.RAST.CDS.720 or ERR2221272.contigs.RAST.CDS.719

3. Dihydroorotase, EC 3.5.2.3
   (S)-dihydroorotate + H2O <=> N-Carbamoyl-L-aspartate + H+  (cytosol)
   Genes: ERR2221272.contigs.RAST.CDS.3483

4. CTP Synthase (Glutamine), EC 6.3.4.2
   ATP + L-glutamine + H2O + UTP => ADP + CTP + L-glutamate + 2 H+ + phosphate  (cytosol)
   Genes: ERR2221272.contigs.RAST.CDS.706

5. dihydoorotic acid dehydrogenase (quinone8), EC 1.3.5.2
   (S)-dihydroorotate + Ubiquinone-8 => Orotate + Ubiquinol-8  (cytosol)
   Genes: ERR2221272.contigs.RAST.CDS.752 and ERR2221272.contigs.RAST.CDS.751

6. Orotidine-5-phosphate pyrophosphate phosphoribosyltransferase, EC 2.4.2.10
   Orotate + 5-Phospho-alpha-D-ribose 1-diphosphate => Orotidine 5-phosphate + Diphosphate  (cytosol)
   Genes: ERR2221272.contigs.RAST.CDS.3735

7. Orotidine-5-Phosphate Decarboxylase, EC 4.1.1.23
   H+ + Orotidine 5-phosphate => CO2 + UMP  (cytosol)
   Genes: ERR2221272.contigs.RAST.CDS.3010

8. dihydroorotic acid (menaquinone-8), EC 1.3.5.2
   (S)-dihydroorotate + Menaquinone 8 => Menaquinol 8 + Orotate  (cytosol)
   Genes: ERR2221272.contigs.RAST.CDS.751 and ERR2221272.contigs.RAST.CDS.752

9. Uridine Kinase (ATP:Uridine), EC 2.7.1.213, 2.7.1.48
   ATP + Uridine => ADP + H+ + UMP  (cytosol)
   Genes: ERR2221272.contigs.RAST.CDS.3084 or ERR2221272.contigs.RAST.CDS.3255

10. cytidine kinase (dCTP:Cytidine), EC 2.7.1.48
   Cytidine + dCTP => CMP + dCDP + H+  (cytosol)
   Genes: ERR2221272.contigs.RAST.CDS.3084

11. cytidine kinase (dUTP:Cytidine), EC 2.7.1.48
   Cytidine + dUTP => CMP + dUDP + H+  (cytosol)
   Genes: ERR2221272.contigs.RAST.CDS.3084

12. cytidine kinase (dATP:Cytidine), EC 2.7.1.48
   Cytidine + dATP => CMP + dADP + H+  (cytosol)
   Genes: ERR2221272.contigs.RAST.CDS.3084

13. cytidine kinase (dGTP:Cytidine), EC 2.7.1.48
   Cytidine + dGTP => CMP + dGDP + H+  (cytosol)
   Genes: ERR2221272.contigs.RAST.CDS.3084

14. cytidine kinase (dTTP:Cytidine), EC 2.7.1.48
   Cytidine + dTTP => CMP + dTDP + H+  (cytosol)
   Genes: ERR2221272.contigs.RAST.CDS.3084

15. uridine kinase (GTP:Uridine), EC 2.7.1.48
   GTP + Uridine => GDP + H+ + UMP  (cytosol)
   Genes: ERR2221272.contigs.RAST.CDS.3084 or ERR2221272.contigs.RAST.CDS.3255

16. uridine kinase (ITP:Uridine), EC 2.7.1.48
   ITP(3-) + Uridine => H+ + IDP(3-) + UMP  (cytosol)
   Genes: ERR2221272.contigs.RAST.CDS.3084 or ERR2221272.contigs.RAST.CDS.3255

17. uridine kinase (UTP:Uridine), EC 2.7.1.48
   Uridine + UTP => H+ + UDP + UMP  (cytosol)
   Genes: ERR2221272.contigs.RAST.CDS.3084

18. uridine kinase (dCTP:Uridine), EC 2.7.1.48
   dCTP + Uridine => dCDP + H+ + UMP  (cytosol)
   Genes: ERR2221272.contigs.RAST.CDS.3084

19. uridine kinase (dUTP:Uridine), EC 2.7.1.48
   dUTP + Uridine => dUDP + H+ + UMP  (cytosol)
   Genes: ERR2221272.contigs.RAST.CDS.3084

20. uridine kinase (dATP:Uridine), EC 2.7.1.48
   dATP + Uridine => dADP + H+ + UMP  (cytosol)
   Genes: ERR2221272.contigs.RAST.CDS.3084

21. uridine kinase (dGTP:Uridine), EC 2.7.1.48
   dGTP + Uridine => dGDP + H+ + UMP  (cytosol)
   Genes: ERR2221272.contigs.RAST.CDS.3084

22. uridine kinase (dTTP:Uridine), EC 2.7.1.48
   dTTP + Uridine => dTDP + H+ + UMP  (cytosol)
   Genes: ERR2221272.contigs.RAST.CDS.3084

23. yUMP synthetase, EC 4.2.1.70
   alpha-D-Ribose 5-phosphate + uracil <=> H2O + Pseudouridine 5-phosphate  (cytosol)
   Genes: (ERR2221272.contigs.RAST.CDS.2077 and ERR2221272.contigs.RAST.CDS.1149) or unknown genes and ERR2221272.contigs.RAST.CDS.1524 and ERR2221272.contigs.RAST.CDS.1938 and unknown gene and ERR2221272.contigs.RAST.CDS.3765)